Psychrobacter_sp_S40_bc35_testmultiplegenomes (TheMEMOLab/SalmonMicrobialGenomeAtlas_SMGA): Benzoate degradation
Organism: an organism or community that the file does not name
4 reactions and 5 genes.

reaction | equation | compartment | EC | gene rule | PMID
4-carboxymuconolactone decarboxylase | 2-Carboxy-2,5-dihydro-5-oxofuran-2-acetate + proton → 5-Oxo-4,5-dihydrofuran-2-acetate + Carbon dioxide | cytosol | 4.1.1.44 | Psychrobacter_sp._S40_bc35__testmultiplegenomes.RAST.CDS.2087 | -
3-oxoadipate enol-lactone hydrolase | 5-Oxo-4,5-dihydrofuran-2-acetate + Water → 3-Oxoadipate + proton | cytosol | 3.1.1.24 | Psychrobacter_sp._S40_bc35__testmultiplegenomes.RAST.CDS.2093 | -
3-oxoadipate CoA-transferase | 3-Oxoadipate + Succinyl-CoA → 3-Oxoadipyl-CoA + Succinate | cytosol | 2.8.3.6 | Psychrobacter_sp._S40_bc35__testmultiplegenomes.RAST.CDS.2977 or Psychrobacter_sp._S40_bc35__testmultiplegenomes.RAST.CDS.2978 | -
3-oxoadipyl-CoA thiolase | Coenzyme A + 3-Oxoadipyl-CoA → Acetyl-CoA + Succinyl-CoA | cytosol | 2.3.1.16, 2.3.1.174 | Psychrobacter_sp._S40_bc35__testmultiplegenomes.RAST.CDS.2281 | -